One subsystem of Path2Models BMID000000142281, a genome-scale metabolic model of Burkholderia cepacia GG4: 7 reactions and 9 genes.
The model assigns no subsystems; reactions are grouped by the KEGG pathway of their KEGG reaction, so a group may be only a fragment of its pathway. Arrows are two-way because the pipeline did not curate directions.

reaction | equation | compartment | EC | gene rule | PMID
Homogentisate:oxygen 1,2-oxidoreductase (decyclizing) | H(+) + 4-maleylacetoacetate ⇌ homogentisate + dioxygen | intracellular | 1.13.11.5 | GEM_2708 | -
R05404 | H(+) + 2-Hydroxy-6-oxoocta-2,4,7-trienoate ⇌ dioxygen + 3-Vinylcatechol | intracellular | 1.13.11.2 | GEM_5406 | -
4-fumarylacetoacetate fumarylhydrolase | H2O + 4-fumarylacetoacetate(2-) ⇌ H(+) + acetoacetate + fumarate(2-) | intracellular | 3.7.1.2 | GEM_0525 or GEM_2707 | -
Phenylacetaldehyde:NAD+ oxidoreductase | H2O + phenylacetaldehyde + NAD(+) ⇌ 2 H(+) + NADH(2-) + phenylacetate | intracellular | 1.2.1.39, 1.2.1.5 | GEM_3682 | -
2-phenylacetamide amidohydrolase | H(+) + H2O + 2-phenylacetamide ⇌ H(+) + NH4(+) + phenylacetate | intracellular | 3.5.1.4 | GEM_0184 or GEM_3786 | -
R05551 | H2O + acrylamide ⇌ acrylate + NH4(+) | intracellular | 3.5.1.4, 3.5.1.49 | GEM_0184 or GEM_3786 | -
R05509 | acetate + acryloyl-CoA(4-) ⇌ acrylate + acetyl-CoA(4-) | intracellular | 2.8.3.12 | GEM_4080 or GEM_4081 | -

Genes: GEM_2708, GEM_0525, GEM_2707, GEM_3682, GEM_0184, GEM_3786, GEM_4080, GEM_4081, GEM_5406

Subsystem: Styrene degradation